Lactobacillus salivarius cp400 (Tjmoutinho/Lactobacillus): Fatty acid biosynthesis
Organism: Ligilactobacillus salivarius cp400
18 reactions and 5 genes.
The model file names no subsystems; reactions are grouped by the subsystem or pathway that their identifiers have in BiGG, VMH, KEGG or MetaCyc, so a group may be only a fragment of its pathway.

reaction | equation | compartment | EC | gene rule | PMID
rxn05324_c: Dodecanoyl-[acyl-carrier protein]:malonyl-CoA C-acyltransferase(decarboxylating, oxoacyl- and enoyl-reducing) | NADH + 2 H+ + (2E)-Dodecenoyl-[acp] -> NAD + Dodecanoyl-ACP | cytosol | 1.3.1.9, 2.3.1.86 | 1273133_._3_._peg_._402 | -
rxn05345_c: dodecanoyl-[acyl-carrier-protein]:malonyl-[acyl-carrier-protein] C-acyltransferase (decarboxylating) | Dodecanoyl-ACP + Malonyl-acyl-carrierprotein- -> CO2 + 3-oxotetradecanoyl-acp + ACP | cytosol | 2.3.1.179, 2.3.1.180, 2.3.1.41 | (1273133_._3_._peg_._1520 or 1273133_._3_._peg_._412) and 1273133_._3_._peg_._408 | -
rxn05458_c: [Acyl-carrier-protein] acetyltransferase | CoA + H+ + hexadecanoyl-acp <-> Palmitoyl-CoA + ACP | cytosol | - | 1273133_._3_._peg_._410 | -
rxn05465_c: Malonyl-CoA:[acyl-carrier-protein] S-malonyltransferase | H+ + Malonyl-CoA + ACP <-> CoA + Malonyl-acyl-carrierprotein- | cytosol | 2.3.1.39, 2.3.1.85, 2.3.1.86 | 1273133_._3_._peg_._410 | -
rxn05346_c: butyryl-[acyl-carrier protein]:malonyl-[acyl-carrier-protein] C-acyltransferase (decarboxylating) | Butyryl-ACP + Malonyl-acyl-carrierprotein- -> CO2 + 3-Oxohexanoyl-[acp] + ACP | cytosol | 2.3.1.179, 2.3.1.180, 2.3.1.41 | (1273133_._3_._peg_._1520 or 1273133_._3_._peg_._412) and 1273133_._3_._peg_._408 | -
rxn05349_c: acetyl-CoA:[acyl-carrier-protein] S-acetyltransferase | Acetyl-CoA + ACP <-> CoA + Acetyl-ACP | cytosol | 2.3.1.179, 2.3.1.180, 2.3.1.38 | (1273133_._3_._peg_._1520 or 1273133_._3_._peg_._412) and 1273133_._3_._peg_._408 | -
rxn05347_c: Acyl-[acyl-carrier-protein]:malonyl-[acyl-carrier-protein] C-acyltransferase (decarboxylating) | Malonyl-acyl-carrierprotein- + Acetyl-ACP -> CO2 + Acetoacetyl-ACP + ACP | cytosol | 2.3.1.179, 2.3.1.180, 2.3.1.41 | (1273133_._3_._peg_._1520 or 1273133_._3_._peg_._412) and 1273133_._3_._peg_._408 | -
rxn05350_c: hexanoyl-[acyl-carrier protein]:malonyl-[acyl-carrier-protein] C-acyltransferase (decarboxylating) | H+ + Hexanoyl-ACP + Malonyl-acyl-carrierprotein- -> CO2 + 3-oxooctanoyl-acp + ACP | cytosol | 2.3.1.179, 2.3.1.180, 2.3.1.41 | (1273133_._3_._peg_._1520 or 1273133_._3_._peg_._412) and 1273133_._3_._peg_._408 | -
rxn05348_c: Decanoyl-[acyl-carrier protein]:malonyl-[acyl-carrier-protein] C-acyltransferase (decarboxylating) | Decanoyl-ACP + Malonyl-acyl-carrierprotein- -> CO2 + 3-oxododecanoyl-acp + ACP | cytosol | 2.3.1.179, 2.3.1.180, 2.3.1.41 | (1273133_._3_._peg_._1520 or 1273133_._3_._peg_._412) and 1273133_._3_._peg_._408 | -
rxn05344_c: Tetradecanoyl-[acyl-carrier protein]:malonyl-[acyl-carrier-protein] C-acyltransferase (decarboxylating) | Myristoyl-ACP + Malonyl-acyl-carrierprotein- -> CO2 + 3-oxohexadecanoyl-acp + ACP | cytosol | 2.3.1.179, 2.3.1.180, 2.3.1.41 | (1273133_._3_._peg_._1520 or 1273133_._3_._peg_._412) and 1273133_._3_._peg_._408 | -
rxn05343_c: Octanoyl-[acyl-carrier protein]:malonyl-[acyl-carrier-protein] C-acyltransferase (decarboxylating) | Octanoyl-ACP + Malonyl-acyl-carrierprotein- -> CO2 + 3-oxodecanoyl-acp + ACP | cytosol | 2.3.1.179, 2.3.1.180, 2.3.1.41 | (1273133_._3_._peg_._1520 or 1273133_._3_._peg_._412) and 1273133_._3_._peg_._408 | -
rxn05327_c: Decanoyl-[acyl-carrier protein]:malonyl-CoA C-acyltransferase(decarboxylating, oxoacyl- and enoyl-reducing) | NADH + 2 H+ + (2E)-Decenoyl-[acp] -> NAD + Decanoyl-ACP | cytosol | 1.3.1.9, 2.3.1.86 | 1273133_._3_._peg_._402 | -
rxn05322_c: Butyryl-[acyl-carrier protein]:malonyl-CoA C-acyltransferase(decarboxylating, oxoacyl- and enoyl-reducing) | NADH + 2 H+ + But-2-enoyl-[acyl-carrier protein] -> NAD + Butyryl-ACP | cytosol | 1.3.1.9, 2.3.1.86 | 1273133_._3_._peg_._402 | -
rxn07579_c: rxn07579 | NADH + H+ + (2E)-Octadecenoyl-[acp] <-> NAD + Stearoyl-[acyl-carrier protein] | cytosol | 1.3.1.-, 1.3.1.9 | 1273133_._3_._peg_._402 | -
rxn05325_c: Octanoyl-[acyl-carrier protein]:malonyl-CoA C-acyltransferase(decarboxylating, oxoacyl- and enoyl-reducing) | NADH + H+ + (2E)-Octenoyl-[acp] -> NAD + Octanoyl-ACP | cytosol | 1.3.1.9, 2.3.1.86 | 1273133_._3_._peg_._402 | -
rxn05328_c: Hexadecanoyl-[acyl-carrier protein]:malonyl-CoA C-acyltransferase(decarboxylating, oxoacyl- and enoyl-reducing) | NADH + H+ + (2E)-Hexadecenoyl-[acp] -> NAD + hexadecanoyl-acp | cytosol | 1.3.1.9, 2.3.1.86 | 1273133_._3_._peg_._402 | -
rxn05323_c: Tetradecanoyl-[acyl-carrier protein]:malonyl-CoA C-acyltransferase(decarboxylating, oxoacyl- and enoyl-reducing) | NADH + 2 H+ + (2E)-Tetradecenoyl-[acp] -> NAD + Myristoyl-ACP | cytosol | 1.3.1.9, 2.3.1.86 | 1273133_._3_._peg_._402 | -
rxn05326_c: Hexanoyl-[acyl-carrier protein]:malonyl-CoA C-acyltransferase(decarboxylating, oxoacyl- and enoyl-reducing) | NADH + H+ + (2E)-Hexenoyl-[acp] -> NAD + Hexanoyl-ACP | cytosol | 1.3.1.9, 2.3.1.86 | 1273133_._3_._peg_._402 | -

Genes: 1273133_._3_._peg_._1520, 1273133_._3_._peg_._412, 1273133_._3_._peg_._408, 1273133_._3_._peg_._402, 1273133_._3_._peg_._410